One subsystem of Path2Models BMID000000142424, a genome-scale metabolic model of Nitrososphaera gargensis (strain Ga9.2): 13 reactions and 12 genes.
The model assigns no subsystems; reactions are grouped by the KEGG pathway of their KEGG reaction, so a group may be only a fragment of its pathway. Arrows are two-way because the pipeline did not curate directions.

reaction | equation | compartment | EC | gene rule | PMID
5,6-Dihydrouracil amidohydrolase | H2O + 5,6-dihydrouracil ⇌ H(+) + N-carbamoyl-beta-alaninate | intracellular | 3.5.2.2 | NGAR_RS06325 [Ngar_c13720] | -
pyruvate:pyruvate acetaldehydetransferase (decarboxylating) | H(+) + 2 pyruvate ⇌ CO(2) + 2-acetyllactate | intracellular | 2.2.1.6, 4.1.3.18 | ilvB [Ngar_c22400] or ilvN [Ngar_c22410] | -
2,3-Dihydroxy-3-methylbutanoate:NADP+ oxidoreductase (isomerizing) | H(+) + 2-acetyllactate + NADPH ⇌ NADP(+) + 2,3-dihydroxy-3-methylbutanoate | intracellular | 1.1.1.86 | ilvC [Ngar_c24950] | -
2,3-Dihydroxy-3-methylbutanoate hydro-lyase | 2,3-dihydroxy-3-methylbutanoate ⇌ H2O + 3-methyl-2-oxobutanoate | intracellular | 4.2.1.9 | ilvD [Ngar_c17640] | -
L-Valine:2-oxoglutarate aminotransferase | 3-methyl-2-oxobutanoate + L-glutamate ⇌ L-valine zwitterion + 2-oxoglutarate | intracellular | 2.6.1.42, 2.6.1.6 | NGAR_RS09880 [Ngar_c21070] or NGAR_RS15875 [Ngar_c33860] | -
5,10-Methylenetetrahydrofolate:3-methyl-2-oxobutanoate hydroxymethyltransferase | (6R)-5,10-methylenetetrahydrofolate + H2O + 3-methyl-2-oxobutanoate ⇌ (6S)-5,6,7,8-tetrahydrofolate + 2-dehydropantoate | intracellular | 2.1.2.11 | panB [Ngar_c11040] | -
N-[(R)-4'-Phosphopantothenoyl]-L-cysteine carboxy-lyase | H(+) + N-[(R)-4-phosphonatopantothenoyl]-L-cysteinate ⇌ CO(2) + D-pantetheine 4'-phosphate | intracellular | 4.1.1.36 | coaBC [Ngar_c11030] | -
ATP:pantetheine-4'-phosphate adenylyltransferase | H(+) + ATP + D-pantetheine 4'-phosphate ⇌ diphosphate(3-) + 3'-dephospho-CoA(2-) | intracellular | 2.7.7.3 | NGAR_RS11050 [Ngar_c23590] | -
Dephospho-CoA nucleotidohydrolase | H2O + 3'-dephospho-CoA(2-) ⇌ 2 H(+) + AMP + D-pantetheine 4'-phosphate | intracellular | 3.6.1.9 | NGAR_RS11050 [Ngar_c23590] | -
(R)-4'-Phosphopantothenate:L-cysteine ligase | H(+) + diphosphate(3-) + AMP + N-[(R)-4-phosphonatopantothenoyl]-L-cysteinate ⇌ ATP + (R)-4'-phosphopantothenate + L-cysteine zwitterion | intracellular | 6.3.2.5 | coaBC [Ngar_c11030] | -
(R)-4'-Phosphopantothenate:L-cysteine ligase | (R)-4'-phosphopantothenate + L-cysteine zwitterion + CTP(3-) ⇌ H(+) + diphosphate(3-) + CMP + N-[(R)-4-phosphonatopantothenoyl]-L-cysteinate | intracellular | 6.3.2.5 | coaBC [Ngar_c11030] | -
(R)-4-phosphopantoate:beta-alanine ligase (AMP-forming) | H(+) + diphosphate(3-) + AMP + (R)-4'-phosphopantothenate ⇌ beta-alanine zwitterion + (R)-4-phosphonatopantoate + ATP | intracellular | 6.3.2.36 | NGAR_RS05035 [Ngar_c11050] | -
ATP:(R)-pantoate 4-phosphotransferase | H(+) + (R)-4-phosphonatopantoate + ADP ⇌ ATP + (R)-pantoate | intracellular | 2.7.1.169 | NGAR_RS05040 [Ngar_c11060] | -

Subsystem: Pantothenate and CoA biosynthesis